Nicotinate and nicotinamide metabolism in Saccharomyces cerevisiae S288C
Subsystem of The Consensus Genome-Scale Metabolic Model of Yeast (hongzhonglu/digital_cell_course), a genome-scale metabolic model of Saccharomyces cerevisiae S288C. It holds 19 reactions and 19 genes.

reaction | equation | compartment | EC | gene rule | PMID
5'-nucleotidase (CMP) | CMP + H2O → cytidine + phosphate | cytoplasm | 3.1.3.- | PHM8 or SDT1 | 11934891, 23670538
5'-nucleotidase (UMP) | H2O + UMP → phosphate + uridine | cytoplasm | 3.1.3.- | PHM8 or SDT1 | 11934891, 23670538
NAD kinase | ATP + NAD → ADP + H+ + NADP(+) | cytoplasm | 2.7.1.23, 2.7.1.86 | YEF1 or UTR1 | 15978040
NAD kinase | ATP + NAD → ADP + H+ + NADP(+) | mitochondrion | 2.7.1.23, 2.7.1.86 | YEF1 or UTR1 or POS5 | 15978040
NAD nucleosidase nuclear | H2O + NAD → ADP-ribose + H+ + nicotinamide | nucleus | 3.5.1.- | SIR2 or HST4 or HST1 or HST3 or HST2 | 17482543
NAD synthase | ATP + deamido-NAD(+) + H2O + L-glutamine ⇌ AMP + diphosphate + H+ + L-glutamate + NAD | nucleus | 6.3.5.1 | QNS1 | 12771147
NADH kinase | ATP + NADH → ADP + H+ + NADPH | cytoplasm | 2.7.1.23, 2.7.1.86 | YEF1 or UTR1 | 15978040
NADH kinase mitochondrial | ATP + NADH → ADP + H+ + NADPH | mitochondrion | 2.7.1.23, 2.7.1.86 | YEF1 or UTR1 or POS5 | 15978040
NAPRtase | ATP + H+ + nicotinate + PRPP → ADP + diphosphate + nicotinic acid D-ribonucleotide + phosphate | mitochondrion | 6.3.4.21 | NPT1 | -
nicotinamide-nucleotide adenylyltransferase | ATP + H+ + NMN → diphosphate + NAD | cytoplasm | 2.7.7.1, 2.7.7.18 | POF1 or NMA1 | 15078171
nicotinamide-nucleotide adenylyltransferase | ATP + H+ + NMN → diphosphate + NAD | nucleus | 2.7.7.1, 2.7.7.18 | NMA2 or NMA1 | 15078171
nicotinate-nucleotide diphosphorylase (carboxylating) | 2 H+ + PRPP + quinolinate → CO2 + diphosphate + nicotinic acid D-ribonucleotide | cytoplasm | 2.4.2.19 | BNA6 | -
nicotinate-nucleotide adenylyltransferase | ATP + H+ + nicotinic acid D-ribonucleotide → deamido-NAD(+) + diphosphate | cytoplasm | 2.7.7.1, 2.7.7.18 | NMA2 or NMA1 | 15078171
NAD synthase | ATP + deamido-NAD(+) + H2O + L-glutamine → AMP + diphosphate + H+ + L-glutamate + NAD | cytoplasm | 6.3.5.1 | QNS1 | 12771147
nicotinate-nucleotide diphosphorylase (carboxylating) | 2 H+ + PRPP + quinolinate → CO2 + diphosphate + nicotinic acid D-ribonucleotide | mitochondrion | 2.4.2.19 | BNA6 | -
purine-nucleoside phosphorylase | nicotinamide riboside + phosphate → alpha-D-ribose 1-phosphate(2-) + H+ + nicotinamide | cytoplasm | 2.4.2.1, 2.4.2.28, 3.2.2.3 | PNP1 | 17482543
nicotinamidase | H2O + nicotinamide → ammonium + nicotinate | cytoplasm | 3.5.1.19 | PNC1 | -
NAPRtase | ATP + H+ + nicotinate + PRPP → ADP + diphosphate + nicotinic acid D-ribonucleotide + phosphate | cytoplasm | 6.3.4.21 | NPT1 | -
nicotinamide N-methyltransferase | nicotinamide + S-adenosyl-L-methionine → 1-methylnicotinamide + S-adenosyl-L-homocysteine | cytoplasm | 2.1.1.- | NNT1 | 12736687

Genes: PHM8, SDT1, YEF1, UTR1, POS5, SIR2, HST4, HST1, HST3, HST2, QNS1, NPT1, PNC1, NNT1, POF1, NMA1, NMA2, BNA6, PNP1